One subsystem of Bacteria_sp_5 (MetabioinfomicsLab/Sanguineti_2025_code), a genome-scale metabolic model of an organism or community that the file does not name: 10 reactions and 5 genes.

1. 2,5-dioxopentanoate:NADP+ 5-oxidoreductase, EC 1.2.1.26
   H2O + NADP + 2,5-Dioxopentanoate ⇌ 2 H+ + NADPH + 2-Oxoglutarate  (cytosol)
   Genes: mca_mca_bin_89263_contig_118634_1313_3
   KEGG R00264; MetaNetX MNXR106443

2. L-cysteinylglycine dipeptidase, EC 3.4.11.1, 3.4.1.1
   H2O + Cys-Gly → L-Cysteine + Glycine  (cytosol)
   Genes: mca_mca_bin_89263_contig_155553_2838_1945
   KEGG R00899; MetaNetX MNXR95828

3. 3-aminopropanal:NAD+ oxidoreductase, EC 1.2.1.19, 1.5.1.35
   2 H+ + NADH + beta-Alanine ⇌ H2O + NAD + 3-Aminopropanal  (cytosol)
   Genes: mca_mca_bin_89263_contig_118634_1313_3
   KEGG R00904; MetaNetX MNXR95748

4. L-Histidinol:NAD+ oxidoreductase, EC 1.1.1.23
   H2O + 2 NAD + L-Histidinol → 3 H+ + 2 NADH + L-Histidine  (cytosol)
   Genes: mca_mca_bin_89263_contig_139262_2_1084
   KEGG R01158; MetaNetX MNXR100587

5. Phenylacetaldehyde:NAD+ oxidoreductase, EC 1.2.1.39
   H2O + NAD + alpha-Tolualdehyde ⇌ H+ + NADH + PACT  (cytosol)
   Genes: mca_mca_bin_89263_contig_118634_1355_12
   KEGG R02536; MetaNetX MNXR95743

6. 4-aminobutanal:NAD+ 1-oxidoreductase, EC 1.2.1.19, 1.5.1.35
   H2O + NAD + 4-Aminobutanal → 2 H+ + NADH + GABA  (cytosol)
   Genes: mca_mca_bin_89263_contig_118634_1313_3
   KEGG R02549; MetaNetX MNXR95191

7. L-Histidinol:NAD+ oxidoreductase, EC 1.1.1.23
   NAD + L-Histidinol ⇌ H+ + NADH + L-Histidinal  (cytosol)
   Genes: mca_mca_bin_89263_contig_139262_2_1084
   KEGG R03012; MetaNetX MNXR107887

8. L-Histidinal:NAD+ oxidoreductase, EC 1.1.1.23
   H2O + NAD + L-Histidinal → 2 H+ + NADH + L-Histidine  (cytosol)
   Genes: mca_mca_bin_89263_contig_139262_2_1084
   KEGG R01163; MetaNetX MNXR106847

9. 4-Trimethylammoniobutanal:NAD+ 1-oxidoreductase, EC 1.2.1.47
   H2O + NAD + 4-Trimethylammoniobutanal ⇌ 2 H+ + NADH + gamma-butyrobetaine  (cytosol)
   Genes: mca_mca_bin_89263_contig_118634_1313_3
   KEGG R03283; MetaNetX MNXR108074

10. 1-(5-phospho-D-ribosyl)-AMP 1,6-hydrolase, EC 3.5.4.19
   H2O + Phosphoribosyl-AMP ⇌ phosphoribosylformiminoaicar-phosphate  (cytosol)
   Genes: mca_mca_bin_89263_contig_24872_3013_4485
   KEGG R04037; MetaNetX MNXR103154

Subsystem: map00340